Nostoc-punctiforme (paromita98/RECONSTRUCTION-OF-GENOME-SCALE-METABOLIC-MODEL): glycolysis V (Pyrococcus)
Organism: Nostoc punctiforme
21 reactions and 9 genes.

- 2-Phospho-D-glycerate ⇌ H2O + Phosphoenolpyruvate in the cytosol. 2-phospho-D-glycerate hydro-lyase (phosphoenolpyruvate-forming) (EC 4.2.1.11), encoded by NC_010628_1_4408911_4407643.
- H+ + ADP + Phosphoenolpyruvate → Pyruvate + ATP in the cytosol. ATP:pyruvate 2-O-phosphotransferase (EC 2.7.1.40), encoded by NC_010628_1_48087_46675 or NC_010628_1_5362188_5363921.
- H2O + Pyruvate + ATP → Phosphate + 3 H+ + AMP + Phosphoenolpyruvate in the cytosol. ATP:pyruvate,water phosphotransferase (EC 2.7.9.2), encoded by NC_010628_1_27727_30138 or NC_010628_1_7632871_7630586.
- H+ + Phosphoenolpyruvate + GDP → Pyruvate + GTP in the cytosol. GTP:pyruvate 2-O-phosphotransferase (EC 2.7.1.40), encoded by NC_010628_1_48087_46675 or NC_010628_1_5362188_5363921.
- H+ + Phosphoenolpyruvate + CDP → Pyruvate + CTP in the cytosol. CTP:pyruvate 2-O-phosphotransferase (EC 2.7.1.40), encoded by NC_010628_1_48087_46675 or NC_010628_1_5362188_5363921.
- H+ + UDP + Phosphoenolpyruvate → Pyruvate + UTP in the cytosol. UTP:pyruvate 2-O-phosphotransferase (EC 2.7.1.40), encoded by NC_010628_1_48087_46675 or NC_010628_1_5362188_5363921.
- H+ + Phosphoenolpyruvate + IDP → Pyruvate + ITP in the cytosol. ITP:pyruvate 2-O-phosphotransferase (EC 2.7.1.40), encoded by NC_010628_1_48087_46675 or NC_010628_1_5362188_5363921.
- H+ + Phosphoenolpyruvate + dADP → Pyruvate + dATP in the cytosol. dATP:pyruvate 2-O-phosphotransferase (EC 2.7.1.40), encoded by NC_010628_1_48087_46675 or NC_010628_1_5362188_5363921.
- H+ + Phosphoenolpyruvate + dGDP → Pyruvate + dGTP in the cytosol. dGTP:pyruvate 2-O-phosphotransferase (EC 2.7.1.40), encoded by NC_010628_1_48087_46675 or NC_010628_1_5362188_5363921.
- H+ + Phosphoenolpyruvate + NDP → Pyruvate + NTP in the cytosol. NTP:pyruvate O2-phosphotransferase (EC 2.7.1.40), encoded by NC_010628_1_48087_46675 or NC_010628_1_5362188_5363921.
- D-glucose-6-phosphate ⇌ D-fructose-6-phosphate in the cytosol. D-glucose-6-phosphate aldose-ketose-isomerase (EC 5.3.1.9), encoded by NC_010628_1_4940007_4941527.
- beta-D-Glucose 6-phosphate ⇌ D-fructose-6-phosphate in the cytosol. beta-D-Glucose 6-phosphate ketol-isomerase (EC 5.3.1.9), encoded by NC_010628_1_4940007_4941527.
- D-fructose-1,6-bisphosphate ⇌ Glycerone-phosphate + Glyceraldehyde3-phosphate in the cytosol. D-fructose-1,6-bisphosphate D-glyceraldehyde-3-phosphate-lyase (glycerone-phosphate-forming) (EC 4.1.2.13, 4.1.2.7), encoded by NC_010628_1_244883_243828.
- Glyceraldehyde3-phosphate ⇌ Glycerone-phosphate in the cytosol. D-glyceraldehyde-3-phosphate aldose-ketose-isomerase (EC 5.3.1.1), encoded by NC_010628_1_5411038_5410319.
- Sedoheptulose 1,7-bisphosphate ⇌ Glycerone-phosphate + D-Erythrose4-phosphate in the cytosol. Sedoheptulose 1,7-bisphosphate D-glyceraldehyde-3-phosphate-lyase (EC 4.1.2.13, 4.1.2.7), encoded by NC_010628_1_244883_243828.
- D-fructose-1-phosphate ⇌ Glycerone-phosphate + D-Glyceraldehyde in the cytosol. D-Fructose 1-phosphate D-glyceraldehyde-3-phosphate-lyase (EC 4.1.2.13, 4.1.2.7), encoded by NC_010628_1_244883_243828.
- 1,6-di-O-phosphonato-beta-D-fructofuranose ⇌ Glycerone-phosphate + Glyceraldehyde3-phosphate in the cytosol. beta-D-fructose-1,6-bisphosphate D-glyceraldehyde-3-phosphate-lyase (glycerone-phosphate-forming) (EC 4.1.2.13, 4.1.2.7), encoded by NC_010628_1_244883_243828.
- 2-Phospho-D-glycerate ⇌ 3-Phosphoglycerate in the cytosol. 2-Phospho-D-glycerate 2,3-phosphomutase (EC 5.4.2.12), encoded by NC_010628_1_5442279_5440747.
- D-glucose-6-phosphate ⇌ beta-D-Glucose 6-phosphate in the cytosol. alpha-D-Glucose 6-phosphate ketol-isomerase (EC 5.3.1.9), encoded by NC_010628_1_4940007_4941527.
- 3-Phospho-D-erythronate ⇌ H2O + Phosphoenol-4-deoxy-3-tetrulosonate in the cytosol. 3-Phospho-D-erythronate hydro-lyase (EC 4.2.1.11), encoded by NC_010628_1_4408911_4407643.
- 6-O-phosphonato-alpha-D-glucopyranose ⇌ 6-O-phosphonato-beta-D-fructofuranose in the cytosol. alpha-D-Glucose 6-phosphate ketol-isomerase (EC 5.3.1.9), encoded by NC_010628_1_4940007_4941527.

Genes: NC_010628_1_27727_30138, NC_010628_1_7632871_7630586, NC_010628_1_48087_46675, NC_010628_1_5362188_5363921, NC_010628_1_4408911_4407643, NC_010628_1_4940007_4941527, NC_010628_1_5411038_5410319, NC_010628_1_244883_243828, NC_010628_1_5442279_5440747